ATP-driven transport in Escherichia coli O104 H4 str 2011C 3493
Subsystem of EMBL GEMs Escherichia coli O104 H4 str 2011C 3493, a genome-scale metabolic model of Escherichia coli O104 H4 str 2011C 3493. It holds 3 reactions and 13 genes.
The model file names no subsystems; reactions are grouped by the subsystem or pathway that their identifiers have in BiGG, VMH, KEGG or MetaCyc, so a group may be only a fragment of its pathway.

- ATP [cytosol] + H2O [cytosol] + L-Arginine [extracellular space] => ADP [cytosol] + L-Arginine [cytosol] + H+ [cytosol] + Phosphate [cytosol]. L-arginine transport via ABC system (EC 3.6.3.21), encoded by (YP_006778296.1 and YP_006778298.1 and YP_006778299.1 and YP_006778300.1) or (YP_006780079.1 and YP_006780081.1 and YP_006780082.1 and YP_006780083.1).
- ATP [cytosol] + H2O [cytosol] + L-Lysine [extracellular space] => ADP [cytosol] + H+ [cytosol] + L-Lysine [cytosol] + Phosphate [cytosol]. L-lysine transport via ABC system (EC 3.6.3.21), encoded by YP_006778296.1 and YP_006778298.1 and YP_006778299.1 and YP_006778300.1.
- ATP [cytosol] + H2O [cytosol] + L-Threonine [extracellular space] => ADP [cytosol] + H+ [cytosol] + Phosphate [cytosol] + L-Threonine [cytosol]. L-threonine transport via ABC system, encoded by YP_006777081.1 and YP_006777085.1 and YP_006777086.1 and YP_006777087.1 and YP_006777088.1.